Transport in Agathobacter rectalis M104/1
Subsystem of 657317.3 (emmamglass/PATHGENN), a genome-scale metabolic model of Agathobacter rectalis M104/1. It holds 43 reactions.
The model file names no subsystems; reactions are grouped by the subsystem or pathway that their identifiers have in BiGG, VMH, KEGG or MetaCyc, so a group may be only a fragment of its pathway.

1. Nonpolar-Amino-Acid-Transporting Atpase, EC 3.6.3.22
   H2O [extracellular] + L-Tryptophan [extracellular] + ATP [cytosol] -> ADP [cytosol] + Phosphate [cytosol] + L-Tryptophan [cytosol] + H+ [cytosol]

2. Light_rxn_1
   2 NADPH [cytosol] + O2 [cytosol] + 14 H+ [cytosol] -> 12 H+ [extracellular] + 2 H2O [extracellular] + 2 NADP [cytosol]

3. sodium proton antiporter (H:NA is 1.5) (periplasm)
   2 Na+ [extracellular] + 3 H+ [extracellular] <-> 2 Na+ [cytosol] + 3 H+ [cytosol]

4. Sulfite Reductase (methylmenaquinone)
   Sulfite [extracellular] + 3 methymenaquinol 7 [extracellular] <-> 3 methylmenaquinone 7 [cytosol] + 3 H2O [cytosol] + H2S [cytosol]

5. Tetrathionate Reductase
   Tetrathionate [extracellular] + methymenaquinol 7 [extracellular] <-> 2 H2S2O3 [cytosol] + methylmenaquinone 7 [cytosol]

6. Trithionate Reductase
   Menaquinol 8 [extracellular] + Trithionate [extracellular] <-> Menaquinone 8 [cytosol] + Sulfite [cytosol] + H2S2O3 [cytosol]

7. sulfate transport exchange via proton symport
   H+ [extracellular] + Sulfite [extracellular] <-> H+ [cytosol] + Sulfite [cytosol]

8. adenosine transport via diffusion (extracellular to periplasm)
   Adenosine [extracellular] <-> Adenosine [cytosol]

9. D-Glucose 6-phosphate transport via proton symport
   D-glucose-6-phosphate [extracellular] + H+ [extracellular] <-> H+ [cytosol] + D-glucose-6-phosphate [cytosol]

10. Glucose-6-phosphate transport via phosphate antiport
   2 Phosphate [extracellular] + D-glucose-6-phosphate [extracellular] <-> 2 Phosphate [cytosol] + D-glucose-6-phosphate [cytosol]

11. Abc-Type Manganese Permease Complex, EC 3.6.3.35, 3.A.1.15.-, 7.2.2.c
   Mn2+ [extracellular] + H2O [extracellular] + ATP [cytosol] <-> Mn2+ [cytosol] + ADP [cytosol] + Phosphate [cytosol] + H+ [cytosol]

12. Rxnbwi-115367.Ce
   Co2+ [extracellular] + H2O [extracellular] + ATP [cytosol] <-> ADP [cytosol] + Phosphate [cytosol] + H+ [cytosol] + Co2+ [cytosol]

13. Riboflavin permease
   Riboflavin [extracellular] <-> Riboflavin [cytosol]

14. Biotin ABC transporter
   BIOT [extracellular] + H2O [extracellular] + ATP [cytosol] -> ADP [cytosol] + Phosphate [cytosol] + H+ [cytosol] + BIOT [cytosol]

15. Cotransport of L-phenylalanine and H+
   2 L-Phenylalanine [extracellular] + 2 H+ [extracellular] <-> 2 L-Phenylalanine [cytosol] + 2 H+ [cytosol]

16. ATP phosphohydrolase (polar-amino-acid-importing), EC 3.6.3.21
   L-Tyrosine [extracellular] + H2O [extracellular] + ATP [cytosol] -> ADP [cytosol] + Phosphate [cytosol] + H+ [cytosol] + L-Tyrosine [cytosol]

17. Cotransport of L-histidine and H+
   2 H+ [extracellular] + 2 L-Histidine [extracellular] <-> 2 H+ [cytosol] + 2 L-Histidine [cytosol]

18. D-fructose transport via diffusion (extracellular to periplasm)
   D-Fructose [extracellular] <-> D-Fructose [cytosol]

19. Trans-Rxnavi-26458.Ce.Brachyexp.Deoxycytidine_Deoxycytidine
   Deoxycytidine [extracellular] <-> Deoxycytidine [cytosol]

20. calcium efflux  via ABC system, EC 3.6.3.-, 3.6.3.8, 7.2.2.h
   H2O [extracellular] + ATP [cytosol] + Ca2+ [extracellular] <-> Ca2+ [cytosol] + ADP [cytosol] + Phosphate [cytosol] + H+ [cytosol]

21. cytidine transport via diffusion (extracellular to periplasm)
   Cytidine [extracellular] <-> Cytidine [cytosol]

22. Folate Transport (Plasma Membrane)
   Folate [extracellular] <-> Folate [cytosol]

23. Thiamine transport via diffusion (extracellular to periplasm)
   Thiamin [extracellular] <-> Thiamin [cytosol]

24. -
   L-Glutamate [extracellular] + L-Proline [extracellular] <-> L-Glutamate [cytosol] + L-Proline [cytosol]

25. Nonpolar-Amino-Acid-Transporting Atpase, EC 3.6.3.22
   L-Valine [extracellular] + H2O [extracellular] + ATP [cytosol] -> ADP [cytosol] + Phosphate [cytosol] + H+ [cytosol] + L-Valine [cytosol]

26. nitrite Reductase (Menaquinole-8, periplasm)
   H+ [extracellular] + Nitrite [extracellular] + 3 Menaquinol 8 [extracellular] -> 2 H2O [cytosol] + NH3 [cytosol] + 3 Menaquinone 8 [cytosol]

27. Vitamin B6 Transport (Plasma Membrane)
   Pyridoxol [extracellular] <-> Pyridoxol [cytosol]

28. Cotransport of L-leucine and H+
   2 H+ [extracellular] + 2 L-Leucine [extracellular] <-> 2 H+ [cytosol] + 2 L-Leucine [cytosol]

29. Chloride/Proton Antiport
   2 Cl- [extracellular] + H+ [extracellular] <-> H+ [cytosol] + 2 Cl- [cytosol]

30. Phosphate-Transporting Atpase, EC 3.6.3.27, 3.A.1.7.-, 7.3.2.1
   H2O [extracellular] + Phosphate [extracellular] + ATP [cytosol] -> ADP [cytosol] + 2 Phosphate [cytosol] + H+ [cytosol]

31. Nicotinamide Transport
   Nicotinamide [extracellular] <-> Nicotinamide [cytosol]

32. Cotransport of L-methionine and H+
   2 L-Methionine [extracellular] + 2 H+ [extracellular] <-> 2 L-Methionine [cytosol] + 2 H+ [cytosol]

33. Mg2+-Importing Atpase, EC 3.6.3.2, 7.2.2.m
   H2O [extracellular] + ATP [cytosol] + Mg [extracellular] -> ADP [cytosol] + Phosphate [cytosol] + H+ [cytosol] + Mg [cytosol]

34. Trans-Rxnbwi-115637.Ce.Maizeexp.Thr_Thr
   H+ [extracellular] + L-Threonine [extracellular] <-> H+ [cytosol] + L-Threonine [cytosol]

35. L-Lysine Transport Out Via Proton Antiport Reversible
   L-Lysine [extracellular] + H+ [extracellular] <-> L-Lysine [cytosol] + H+ [cytosol]

36. Cotransport of L-serine and H+
   2 L-Serine [extracellular] + 2 H+ [extracellular] <-> 2 L-Serine [cytosol] + 2 H+ [cytosol]

37. sodium independent glutamine/arginine exchange
   L-Arginine [extracellular] + L-Glutamine [extracellular] <-> L-Arginine [cytosol] + L-Glutamine [cytosol]

38. Trans-Rxnbwi-115637.Ce.Maizeexp.Asn_Asn
   H+ [extracellular] + L-Asparagine [extracellular] <-> H+ [cytosol] + L-Asparagine [cytosol]

39. Cotransport of L-cysteine and H+
   2 H+ [extracellular] + 2 L-Cysteine [extracellular] <-> 2 H+ [cytosol] + 2 L-Cysteine [cytosol]

40. Aspartate:Na+ symporter
   L-Aspartate [extracellular] + Na+ [extracellular] <-> L-Aspartate [cytosol] + Na+ [cytosol]

41. Trans-Rxnbwi-115637.Ce.Maizeexp.Ile_Ile
   H+ [extracellular] + L-Isoleucine [extracellular] <-> H+ [cytosol] + L-Isoleucine [cytosol]

42. Cotransport of L-alanine and H+
   2 L-Alanine [extracellular] + 2 H+ [extracellular] <-> 2 L-Alanine [cytosol] + 2 H+ [cytosol]

43. Cotransport of L-glycine and H+
   2 Glycine [extracellular] + 2 H+ [extracellular] <-> 2 Glycine [cytosol] + 2 H+ [cytosol]